One subsystem of 1069640.6 (emmamglass/ProbioticsAndWomensHealth), a genome-scale metabolic model of Sneathia vaginalis: 4 reactions and 3 genes.
The model file names no subsystems; reactions are grouped by the subsystem or pathway that their identifiers have in BiGG, VMH, KEGG or MetaCyc, so a group may be only a fragment of its pathway.
The model names genes by KEGG entries, such as sns:VC03_04930. These are probably homologs, not this organism's own genes.

reaction | equation | compartment | EC | gene rule | PMID
UDPglucose:1,2-diacylglycerol 3-D-glucosyltransferase | 1,2-Diacyl-sn-glycerol + UDP-glucose <=> Glcbeta1->3acyl2Gro + UDP | cytosol | 2.4.1.157, 2.4.1.336 | sns:VC03_04930 | -
Diglucosyl diacylglycerol synthase | Glcbeta1->3acyl2Gro + UDP-glucose <=> Diglucosyl-diacylglycerol + UDP | cytosol | 2.4.1.-, 2.4.1.315 | sns:VC03_04930 | -
ATP:1,2-diacylglycerol 3-phosphotransferase | ATP + 1,2-Diacyl-sn-glycerol <=> ADP + H+ + 1,2-diacyl-sn-glycerol 3-phosphate | cytosol | 2.7.1.107 | sns:VC03_02060 or apr:Apre_0330 | -
ATP:glycerol 3-phosphotransferase | ATP + Glycerol <=> ADP + H+ + Glycerol-3-phosphate | cytosol | 2.7.1.30 | - | -

Genes: sns:VC03_04930, sns:VC03_02060, apr:Apre_0330

Subsystem: Glycerolipid metabolism